A KEGG organism pathway
Organism: Vibrio cholerae O1 2012EL-2176 (Prokaryotes > Bacteria > other Gammaproteobacteria > Vibrio) (part 1 of 2)
Genes are placed on KEGG's reference pathway by orthology. The organism may not use every step.

Reaction sequence 1
1) beta-D-Glucose 6-phosphate <=> D-Glucono-1,5-lactone 6-phosphate. beta-D-Glucose 6-phosphate + NADP+ <=> D-Glucono-1,5-lactone 6-phosphate + NADPH + H+ (R02736, EC 1.1.1.363, 1.1.1.49). Catalysed by glucose-6-phosphate 1-dehydrogenase: EN18_02775. Alternatively: beta-D-Glucose 6-phosphate + NAD+ <=> D-Glucono-1,5-lactone 6-phosphate + NADH + H+ (R10907, EC 1.1.1.363). Catalysed by glucose-6-phosphate 1-dehydrogenase: EN18_02775.
2) D-Glucono-1,5-lactone 6-phosphate <=> 6-Phospho-D-gluconate. D-Glucono-1,5-lactone 6-phosphate + H2O <=> 6-Phospho-D-gluconate (R02035, EC 3.1.1.31). Catalysed by 6-phosphogluconolactonase: EN18_02780.
3) 6-Phospho-D-gluconate <=> D-Ribulose 5-phosphate. 6-Phospho-D-gluconate + NADP+ <=> D-Ribulose 5-phosphate + CO2 + NADPH + H+ (R01528, EC 1.1.1.44). Catalysed by 6-phosphogluconate dehydrogenase: EN18_02785. Alternatively: 6-Phospho-D-gluconate + NAD+ <=> D-Ribulose 5-phosphate + CO2 + NADH + H+ (R10221, EC 1.1.1.343). Catalysed by 6-phosphogluconate dehydrogenase: EN18_02785.
4) D-Ribulose 5-phosphate <=> D-Xylulose 5-phosphate (R01529, EC 5.1.3.1). Catalysed by ribulose-phosphate 3-epimerase: EN18_16155.
5) From the product of step 3: D-Ribulose 5-phosphate <=> D-Ribose 5-phosphate. D-Ribose 5-phosphate <=> D-Ribulose 5-phosphate (R01056, EC 5.3.1.6). Catalysed by ribose 5-phosphate isomerase A: EN18_15430.
6) D-Ribose 5-phosphate + D-Xylulose 5-phosphate <=> Sedoheptulose 7-phosphate + D-Glyceraldehyde 3-phosphate. Sedoheptulose 7-phosphate + D-Glyceraldehyde 3-phosphate <=> D-Ribose 5-phosphate + D-Xylulose 5-phosphate (R01641, EC 2.2.1.1). Catalysed by transketolase: EN18_01515, EN18_19405.
7) Sedoheptulose 7-phosphate + D-Glyceraldehyde 3-phosphate <=> D-Erythrose 4-phosphate + D-Fructose 6-phosphate (R08575, EC 2.2.1.2). Catalysed by transaldolase: EN18_01510.
8) D-Erythrose 4-phosphate + D-Xylulose 5-phosphate <=> D-Fructose 6-phosphate + D-Glyceraldehyde 3-phosphate. D-Fructose 6-phosphate + D-Glyceraldehyde 3-phosphate <=> D-Erythrose 4-phosphate + D-Xylulose 5-phosphate (R01067, EC 2.2.1.1). Catalysed by transketolase: EN18_01515, EN18_19405.
9) D-Fructose 6-phosphate <=> alpha-D-Glucose 6-phosphate. alpha-D-Glucose 6-phosphate <=> D-Fructose 6-phosphate (R13199, EC 5.3.1.9). Catalysed by glucose-6-phosphate isomerase: pgi (EN18_18800).
10) alpha-D-Glucose 6-phosphate <=> beta-D-Glucose 6-phosphate (R02739, EC 5.1.3.15, 5.3.1.9). Catalysed by glucose-6-phosphate 1-epimerase: EN18_13100; glucose-6-phosphate isomerase: pgi.

Reaction sequence 2
1) Oxaloacetate + Propanoyl-CoA <=> 2-Methylcitrate. 2-Methylcitrate + CoA <=> Propanoyl-CoA + Oxaloacetate + H2O (R00931, EC 2.3.3.5). Catalysed by 2-methylcitrate synthase: EN18_09955.
2) 2-Methylcitrate <=> 2-Methyl-trans-aconitate. 2-Methylcitrate <=> 2-Methyl-trans-aconitate + H2O (R11263, EC 4.2.1.117). Catalysed by 2-methylcitrate dehydratase (2-methyl-trans-aconitate forming): EN18_09960.
3) 2-Methyl-trans-aconitate <=> (Z)-But-2-ene-1,2,3-tricarboxylate (R11264, EC 5.3.3.-). Catalysed by 2-methylaconitate isomerase: EN18_09965.
4) (Z)-But-2-ene-1,2,3-tricarboxylate <=> (2S,3R)-3-Hydroxybutane-1,2,3-tricarboxylate. (2S,3R)-3-Hydroxybutane-1,2,3-tricarboxylate <=> (Z)-But-2-ene-1,2,3-tricarboxylate + H2O (R04425, EC 4.2.1.99). Catalysed by aconitate hydratase 2 / 2-methylisocitrate dehydratase: EN18_05970.
5) (2S,3R)-3-Hydroxybutane-1,2,3-tricarboxylate <=> Succinate. (2S,3R)-3-Hydroxybutane-1,2,3-tricarboxylate <=> Pyruvate + Succinate (R00409, EC 4.1.3.30). Catalysed by isocitrate/methylisocitrate lyase: EN18_07075; methylisocitrate lyase: prpB (EN18_09950).
6) Succinate <=> Fumarate. Quinone + Succinate <=> Hydroquinone + Fumarate (R02164, EC 1.3.5.1). Catalysed by succinate dehydrogenase flavoprotein subunit: sdhA (EN18_13540); succinate dehydrogenase iron-sulfur subunit: sdhB (EN18_13535); succinate dehydrogenase cytochrome b subunit: EN18_13550; succinate dehydrogenase membrane anchor subunit: sdhD (EN18_13545); succinate dehydrogenase flavoprotein subunit: EN18_16290; succinate dehydrogenase iron-sulfur subunit: EN18_16295; succinate dehydrogenase subunit C: EN18_16300; succinate dehydrogenase subunit D: EN18_16305.
7) Fumarate <=> (S)-Malate. (S)-Malate <=> Fumarate + H2O (R01082, EC 4.2.1.2). Catalysed by fumarate hydratase, class I: EN18_09805; fumarate hydratase, class II: aspA (EN18_11045).
8) (S)-Malate <=> Oxaloacetate. (S)-Malate + NAD+ <=> Oxaloacetate + NADH + H+ (R00342, EC 1.1.1.37). Catalysed by malate dehydrogenase: EN18_19150.

Reaction sequence 3
1) L-Aspartate <=> 4-Phospho-L-aspartate. ATP + L-Aspartate <=> ADP + 4-Phospho-L-aspartate (R00480, EC 2.7.2.4). Catalysed by aspartate kinase: EN18_02440, EN18_18950, EN18_19695; bifunctional aspartokinase / homoserine dehydrogenase 1: thrA (EN18_14870); bifunctional aspartokinase / homoserine dehydrogenase 2: metL (EN18_16420).
2) 4-Phospho-L-aspartate <=> L-Aspartate 4-semialdehyde. L-Aspartate 4-semialdehyde + Orthophosphate + NADP+ <=> 4-Phospho-L-aspartate + NADPH + H+ (R02291, EC 1.2.1.11). Catalysed by aspartate-semialdehyde dehydrogenase: EN18_13275, EN18_13620.
3) L-Aspartate 4-semialdehyde <=> L-2,4-Diaminobutanoate. L-Glutamate + L-Aspartate 4-semialdehyde <=> 2-Oxoglutarate + L-2,4-Diaminobutanoate (R06977, EC 2.6.1.76). Catalysed by diaminobutyrate-2-oxoglutarate transaminase: EN18_02450, EN18_11320.
4) L-2,4-Diaminobutanoate <=> N(gamma)-Acetyldiaminobutyrate. L-2,4-Diaminobutanoate + Acetyl-CoA <=> N(gamma)-Acetyldiaminobutyrate + CoA (R06978, EC 2.3.1.178). Catalysed by L-2,4-diaminobutyric acid acetyltransferase: EN18_02455.
5) N(gamma)-Acetyldiaminobutyrate <=> Ectoine. N(gamma)-Acetyldiaminobutyrate <=> H2O + Ectoine (R06979, EC 4.2.1.108). Catalysed by L-ectoine synthase: EN18_02445.

Reaction sequence 4
1) Ascorbate <=> L-Ascorbate 6-phosphate. Protein N(pi)-phospho-L-histidine + Ascorbate <=> Protein histidine + L-Ascorbate 6-phosphate (R07671, EC 2.7.1.194). Catalysed by ascorbate PTS system EIIA or EIIAB component: EN18_04885; ascorbate PTS system EIIB component: EN18_04890.
2) L-Ascorbate 6-phosphate <=> 3-Dehydro-L-gulonate 6-phosphate. L-Ascorbate 6-phosphate + H2O <=> 3-Dehydro-L-gulonate 6-phosphate (R07677, EC 3.1.1.-). Catalysed by L-ascorbate 6-phosphate lactonase: EN18_04900.
3) 3-Dehydro-L-gulonate 6-phosphate <=> L-Xylulose 5-phosphate. 3-Dehydro-L-gulonate 6-phosphate + H+ <=> L-Xylulose 5-phosphate + CO2 (R07125, EC 4.1.1.85). Catalysed by 3-dehydro-L-gulonate-6-phosphate decarboxylase: ulaD (EN18_04870).
4) L-Xylulose 5-phosphate <=> L-Ribulose 5-phosphate. L-Ribulose 5-phosphate <=> L-Xylulose 5-phosphate (R03244, EC 5.1.3.22). Catalysed by L-ribulose-5-phosphate 3-epimerase: EN18_04865.
5) L-Ribulose 5-phosphate <=> D-Xylulose 5-phosphate (R05850, EC 5.1.3.4). Catalysed by L-ribulose-5-phosphate 4-epimerase: araD (EN18_04880).

Reaction sequence 5
1) beta-D-Glucose 6-phosphate <=> D-Glucono-1,5-lactone 6-phosphate. Reaction R02736 (EN18_02775), as in step 1 of reaction sequence 1.
2) D-Glucono-1,5-lactone 6-phosphate <=> 6-Phospho-D-gluconate. Reaction R02035 (EN18_02780), as in step 2 of reaction sequence 1.
3) 6-Phospho-D-gluconate <=> 2-Dehydro-3-deoxy-6-phospho-D-gluconate. 6-Phospho-D-gluconate <=> 2-Dehydro-3-deoxy-6-phospho-D-gluconate + H2O (R02036, EC 4.2.1.12). Catalysed by phosphogluconate dehydratase: EN18_18315.
4) 2-Dehydro-3-deoxy-6-phospho-D-gluconate <=> D-Glyceraldehyde 3-phosphate + Pyruvate (R05605, EC 4.1.2.14). Catalysed by 2-dehydro-3-deoxyphosphogluconate aldolase / (4S)-4-hydroxy-2-oxoglutarate aldolase: EN18_18300.

Reaction sequence 6
1) Sulfate <=> Adenylyl sulfate. ATP + Sulfate <=> Diphosphate + Adenylyl sulfate (R00529, EC 2.7.7.4). Catalysed by sulfate adenylyltransferase subunit 1: EN18_15830; sulfate adenylyltransferase subunit 2: EN18_15835.
2) Adenylyl sulfate <=> 3'-Phosphoadenylyl sulfate. ATP + Adenylyl sulfate <=> ADP + 3'-Phosphoadenylyl sulfate (R00509, EC 2.7.1.25). Catalysed by adenylylsulfate kinase: EN18_15825.
3) 3'-Phosphoadenylyl sulfate <=> Sulfite. Thioredoxin + 3'-Phosphoadenylyl sulfate <=> Thioredoxin disulfide + Sulfite + Adenosine 3',5'-bisphosphate (R02021, EC 1.8.4.8). Catalysed by phosphoadenosine phosphosulfate reductase: EN18_18850.
4) Sulfite <=> Hydrogen sulfide. Hydrogen sulfide + 3 NADP+ + 3 H2O <=> Sulfite + 3 NADPH + 3 H+ (R00858, EC 1.8.1.2). Catalysed by sulfite reductase (NADPH) flavoprotein alpha-component: cysJ (EN18_18840); sulfite reductase (NADPH) hemoprotein beta-component: EN18_18845.

Reaction sequence 7
1) Acetyl-CoA <=> Acetyl phosphate. Acetyl-CoA + Orthophosphate <=> CoA + Acetyl phosphate (R00230, EC 2.3.1.8). Catalysed by phosphate acetyltransferase: EN18_08810.
2) Acetyl phosphate <=> Acetate. ATP + Acetate <=> ADP + Acetyl phosphate (R00315, EC 2.7.2.1). Catalysed by acetate kinase: EN18_04830, EN18_08815.

Reaction sequence 8 (genes listed for only part of it)
1) CO2 + D-Ribulose 1,5-bisphosphate <=> 3-Phospho-D-glycerate. Reaction R00024. No gene is listed for this step.
2) 3-Phospho-D-glycerate <=> 3-Phospho-D-glyceroyl phosphate. ATP + 3-Phospho-D-glycerate <=> ADP + 3-Phospho-D-glyceroyl phosphate (R01512, EC 2.7.2.3). Catalysed by phosphoglycerate kinase: EN18_19425.
3) 3-Phospho-D-glyceroyl phosphate <=> D-Glyceraldehyde 3-phosphate. D-Glyceraldehyde 3-phosphate + Orthophosphate + NAD+ <=> 3-Phospho-D-glyceroyl phosphate + NADH + H+ (R01061, EC 1.2.1.12). Catalysed by glyceraldehyde 3-phosphate dehydrogenase (phosphorylating): EN18_02525, EN18_13095.
4) D-Glyceraldehyde 3-phosphate <=> Glycerone phosphate (R01015, EC 5.3.1.1). Catalysed by triosephosphate isomerase (TIM): EN18_16355.
5) D-Glyceraldehyde 3-phosphate + Glycerone phosphate <=> D-Fructose 1,6-bisphosphate. D-Fructose 1,6-bisphosphate <=> Glycerone phosphate + D-Glyceraldehyde 3-phosphate (R01068, EC 4.1.2.13). Catalysed by fructose-bisphosphate aldolase, class II: EN18_19435.
6) D-Fructose 1,6-bisphosphate <=> D-Fructose 6-phosphate. D-Fructose 1,6-bisphosphate + H2O <=> D-Fructose 6-phosphate + Orthophosphate (R00762, EC 3.1.3.11). Catalysed by fructose-1,6-bisphosphatase II: EN18_16440; fructose-1,6-bisphosphatase I: EN18_15760.
7) D-Fructose 6-phosphate + D-Glyceraldehyde 3-phosphate <=> D-Erythrose 4-phosphate + D-Xylulose 5-phosphate. Reaction R01067 (EN18_01515, EN18_19405), as in step 8 of reaction sequence 1.
8) D-Erythrose 4-phosphate + Glycerone phosphate <=> Sedoheptulose 1,7-bisphosphate. Sedoheptulose 1,7-bisphosphate <=> Glycerone phosphate + D-Erythrose 4-phosphate (R01829, EC 4.1.2.13). Catalysed by fructose-bisphosphate aldolase, class II: EN18_19435.
9) From the product of step 7: D-Erythrose 4-phosphate + D-Fructose 6-phosphate <=> Sedoheptulose 7-phosphate + D-Glyceraldehyde 3-phosphate. Reaction R08575 (EN18_01510), as in step 7 of reaction sequence 1.
10) From the product of step 8: Sedoheptulose 1,7-bisphosphate <=> Sedoheptulose 7-phosphate. Reaction R01845. No gene is listed for this step.
11) Sedoheptulose 7-phosphate + D-Glyceraldehyde 3-phosphate <=> D-Ribose 5-phosphate + D-Xylulose 5-phosphate. Reaction R01641 (EN18_01515, EN18_19405), as in step 6 of reaction sequence 1.
12) D-Ribose 5-phosphate <=> D-Ribulose 5-phosphate. Reaction R01056 (EN18_15430), as in step 5 of reaction sequence 1.
13) From the product of step 11: D-Xylulose 5-phosphate <=> D-Ribulose 5-phosphate. Reaction R01529 (EN18_16155), as in step 4 of reaction sequence 1.
14) D-Ribulose 5-phosphate <=> D-Ribulose 1,5-bisphosphate. ATP + D-Ribulose 5-phosphate <=> ADP + D-Ribulose 1,5-bisphosphate (R01523, EC 2.7.1.19). Catalysed by phosphoribulokinase: EN18_16095.

Reaction sequence 9 (genes listed for only part of it)
1) Acetyl-CoA <=> Pyruvate. 2 Reduced ferredoxin + Acetyl-CoA + CO2 + 2 H+ <=> 2 Oxidized ferredoxin + Pyruvate + CoA (R01196, EC 1.2.7.1). Catalysed by pyruvate-ferredoxin/flavodoxin oxidoreductase: EN18_01070. Alternatively: Pyruvate + CoA + Oxidized flavodoxin <=> Acetyl-CoA + CO2 + Reduced flavodoxin (R10866, EC 1.2.8.1). Catalysed by pyruvate-ferredoxin/flavodoxin oxidoreductase: EN18_01070.
2) Pyruvate <=> Phosphoenolpyruvate. ATP + Pyruvate + H2O <=> AMP + Phosphoenolpyruvate + Orthophosphate (R00199, EC 2.7.9.2). Catalysed by pyruvate, water dikinase: EN18_03200.
3) Phosphoenolpyruvate <=> Oxaloacetate. Orthophosphate + Oxaloacetate <=> H2O + Phosphoenolpyruvate + CO2 (R00345, EC 4.1.1.31). Catalysed by phosphoenolpyruvate carboxylase: EN18_16255.
4) Oxaloacetate <=> (S)-Malate. Reaction R00342 (EN18_19150), as in step 8 of reaction sequence 2.
5) (S)-Malate <=> Fumarate. Reaction R01082 (EN18_09805, aspA), as in step 7 of reaction sequence 2.
6) Fumarate <=> Succinate. Reaction R02164 (sdhA, sdhB, EN18_13550, sdhD, EN18_16290, EN18_16295, EN18_16300, EN18_16305), as in step 6 of reaction sequence 2.
7) Succinate <=> Succinyl-CoA. ATP + Succinate + CoA <=> ADP + Orthophosphate + Succinyl-CoA (R00405, EC 6.2.1.5). Catalysed by succinyl-CoA synthetase alpha subunit: EN18_13515; succinyl-CoA synthetase beta subunit: sucC (EN18_13520).
8) Succinyl-CoA <=> 2-Oxoglutarate. Reaction R01197. No gene is listed for this step.
9) 2-Oxoglutarate <=> Isocitrate. Isocitrate + NADP+ <=> 2-Oxoglutarate + CO2 + NADPH + H+ (R00267, EC 1.1.1.42). Catalysed by isocitrate dehydrogenase: EN18_09025.
10) Isocitrate <=> cis-Aconitate. Isocitrate <=> cis-Aconitate + H2O (R01900, EC 4.2.1.3). Catalysed by aconitate hydratase 2 / 2-methylisocitrate dehydratase: EN18_05970.
11) cis-Aconitate <=> Citrate. Citrate <=> cis-Aconitate + H2O (R01325, EC 4.2.1.3). Catalysed by aconitate hydratase 2 / 2-methylisocitrate dehydratase: EN18_05970.
12) Citrate <=> (3S)-Citryl-CoA. Reaction R01322. No gene is listed for this step.
13) (3S)-Citryl-CoA <=> Oxaloacetate + Acetyl-CoA. Reaction R00354. No gene is listed for this step.

Reaction sequence 10 (genes listed for only part of it)
1) Glycine <=> L-Serine. 5,10-Methylenetetrahydrofolate + Glycine + H2O <=> Tetrahydrofolate + L-Serine (R00945, EC 2.1.2.1). Catalysed by glycine hydroxymethyltransferase: glyA (EN18_00115), glyA (EN18_08055).
2) L-Serine <=> Hydroxypyruvate. L-Serine + Glyoxylate <=> Hydroxypyruvate + Glycine (R00588, EC 2.6.1.45). Catalysed by alanine-glyoxylate transaminase / serine-glyoxylate transaminase / serine-pyruvate transaminase: EN18_18955.
3) Hydroxypyruvate <=> D-Glycerate. D-Glycerate + NAD+ <=> Hydroxypyruvate + NADH + H+ (R01388, EC 1.1.1.29). Catalysed by glycerate dehydrogenase: EN18_15575.
4) D-Glycerate <=> 2-Phospho-D-glycerate. D-Glycerate + ATP <=> 2-Phospho-D-glycerate + ADP (R08572, EC 2.7.1.165). Catalysed by glycerate 2-kinase: EN18_02810.
5) 2-Phospho-D-glycerate <=> Phosphoenolpyruvate. 2-Phospho-D-glycerate <=> Phosphoenolpyruvate + H2O (R00658, EC 4.2.1.11). Catalysed by enolase 1/2/3: eno (EN18_15280).
6) Phosphoenolpyruvate <=> Oxaloacetate. Reaction R00345 (EN18_16255), as in step 3 of reaction sequence 9.
7) Oxaloacetate <=> (S)-Malate. Reaction R00342 (EN18_19150), as in step 8 of reaction sequence 2.
8) (S)-Malate <=> L-Malyl-CoA. Reaction R01256. No gene is listed for this step.
9) L-Malyl-CoA <=> Glyoxylate. Reaction R00473. No gene is listed for this step.
10) Glyoxylate <=> Glycine. Reaction R00588 (EN18_18955), as in step 2 of reaction sequence 10.

Further reactions
Acetyl-CoA <=> Malonyl-CoA. ATP + Acetyl-CoA + HCO3- <=> ADP + Orthophosphate + Malonyl-CoA (R00742, EC 6.4.1.2). Catalysed by acetyl-CoA carboxylase, biotin carboxylase subunit: EN18_18340; acetyl-CoA carboxylase carboxyl transferase subunit alpha: EN18_14315; acetyl-CoA carboxylase carboxyl transferase subunit beta: EN18_08325; acetyl-CoA carboxylase biotin carboxyl carrier protein: EN18_18345.
3-Hydroxypropionyl-CoA <=> Propenoyl-CoA. 3-Hydroxypropionyl-CoA <=> Propenoyl-CoA + H2O (R03045, EC 4.2.1.17). Catalysed by 3-hydroxyacyl-CoA dehydrogenase / enoyl-CoA hydratase / 3-hydroxybutyryl-CoA epimerase: fadJ (EN18_08570); 3-hydroxyacyl-CoA dehydrogenase / enoyl-CoA hydratase / 3-hydroxybutyryl-CoA epimerase / enoyl-CoA isomerase: fadB (EN18_17625).
Propenoyl-CoA <=> Propanoyl-CoA. Propanoyl-CoA + NADP+ <=> Propenoyl-CoA + NADPH + H+ (R00919, EC 1.3.1.-). Catalysed by acrylyl-CoA reductase (NADPH): EN18_17425.
Crotonoyl-CoA <=> (S)-3-Hydroxybutanoyl-CoA. (S)-3-Hydroxybutanoyl-CoA <=> Crotonoyl-CoA + H2O (R03026, EC 4.2.1.17). Catalysed by 3-hydroxyacyl-CoA dehydrogenase / enoyl-CoA hydratase / 3-hydroxybutyryl-CoA epimerase: fadJ; 3-hydroxyacyl-CoA dehydrogenase / enoyl-CoA hydratase / 3-hydroxybutyryl-CoA epimerase / enoyl-CoA isomerase: fadB.
(S)-3-Hydroxybutanoyl-CoA <=> Acetoacetyl-CoA. (S)-3-Hydroxybutanoyl-CoA + NAD+ <=> Acetoacetyl-CoA + NADH + H+ (R01975, EC 1.1.1.35). Catalysed by 3-hydroxyacyl-CoA dehydrogenase / enoyl-CoA hydratase / 3-hydroxybutyryl-CoA epimerase: fadJ; 3-hydroxyacyl-CoA dehydrogenase / enoyl-CoA hydratase / 3-hydroxybutyryl-CoA epimerase / enoyl-CoA isomerase: fadB.
Acetoacetyl-CoA <=> Acetyl-CoA. 2 Acetyl-CoA <=> CoA + Acetoacetyl-CoA (R00238, EC 2.3.1.16, 2.3.1.9). Catalysed by acetyl-CoA C-acetyltransferase: EN18_01820; acetyl-CoA acyltransferase: EN18_08565, fadA (EN18_17620).
Acetaldehyde <=> Acetyl-CoA. Acetaldehyde + CoA + NAD+ <=> Acetyl-CoA + NADH + H+ (R00228, EC 1.2.1.10). Catalysed by acetaldehyde dehydrogenase / alcohol dehydrogenase: EN18_13265.
Acetoacetyl-CoA <=> (R)-3-Hydroxybutanoyl-CoA. (R)-3-Hydroxybutanoyl-CoA + NADP+ <=> Acetoacetyl-CoA + NADPH + H+ (R01977, EC 1.1.1.36). Catalysed by acetoacetyl-CoA reductase: EN18_01825.
Oxaloacetate + Acetyl-CoA <=> Citrate. Citrate + CoA <=> Acetyl-CoA + H2O + Oxaloacetate (R00351, EC 2.3.3.1, 2.3.3.5). Catalysed by citrate synthase: gltA (EN18_13555); 2-methylcitrate synthase: EN18_09955.
Isocitrate <=> Oxalosuccinate. Isocitrate + NADP+ <=> Oxalosuccinate + NADPH + H+ (R01899, EC 1.1.1.42). Catalysed by isocitrate dehydrogenase: EN18_09025.
Oxalosuccinate <=> 2-Oxoglutarate. Oxalosuccinate <=> 2-Oxoglutarate + CO2 (R00268, EC 1.1.1.42). Catalysed by isocitrate dehydrogenase: EN18_09025.
2-Oxoglutarate <=> L-Glutamate. L-Glutamate + NADP+ + H2O <=> 2-Oxoglutarate + Ammonia + NADPH + H+ (R00248, EC 1.4.1.13). Catalysed by glutamate synthase (NADPH) large chain: EN18_14910, gltB (EN18_14920); glutamate synthase (NADPH) small chain: gltD (EN18_14915), EN18_14925.
5-Oxopentanoate <=> Glutarate. 5-Oxopentanoate + NAD+ + H2O <=> Glutarate + NADH + H+ (R02401, EC 1.2.1.20). Catalysed by succinate-semialdehyde dehydrogenase / glutarate-semialdehyde dehydrogenase: gabD (EN18_11885).
(S)-2-Hydroxyglutarate <=> 2-Oxoglutarate. (S)-2-Hydroxyglutarate + Quinone <=> 2-Oxoglutarate + Hydroquinone (R12217, EC 1.1.5.13). Catalysed by (S)-2-hydroxyglutarate dehydrogenase: EN18_04445.
L-Lysine <=> D-Lysine (R00460, EC 5.1.1.10). Catalysed by amino-acid racemase: EN18_09845.
(R)-2-Hydroxyglutarate <=> 2-Oxoglutarate (R13036, EC 1.1.-.-). Catalysed by (R)-2-hydroxyglutarate dehydrogenase: EN18_09295.
5-Carboxy-2-pentenoyl-CoA <=> (3S)-3-Hydroxyadipyl-CoA. 5-Carboxy-2-pentenoyl-CoA + H2O <=> (3S)-3-Hydroxyadipyl-CoA (R06942, EC 4.2.1.17). Catalysed by 3-hydroxyacyl-CoA dehydrogenase / enoyl-CoA hydratase / 3-hydroxybutyryl-CoA epimerase: fadJ; 3-hydroxyacyl-CoA dehydrogenase / enoyl-CoA hydratase / 3-hydroxybutyryl-CoA epimerase / enoyl-CoA isomerase: fadB.
(3S)-3-Hydroxyadipyl-CoA <=> 3-Oxoadipyl-CoA. (3S)-3-Hydroxyadipyl-CoA + NAD+ <=> 3-Oxoadipyl-CoA + NADH + H+ (R06941, EC 1.1.1.35). Catalysed by 3-hydroxyacyl-CoA dehydrogenase / enoyl-CoA hydratase / 3-hydroxybutyryl-CoA epimerase: fadJ; 3-hydroxyacyl-CoA dehydrogenase / enoyl-CoA hydratase / 3-hydroxybutyryl-CoA epimerase / enoyl-CoA isomerase: fadB.
3-Oxoadipyl-CoA <=> Succinyl-CoA. Succinyl-CoA + Acetyl-CoA <=> CoA + 3-Oxoadipyl-CoA (R00829, EC 2.3.1.16). Catalysed by acetyl-CoA acyltransferase: EN18_08565, fadA.
Acetate <=> Acetyl-CoA. ATP + Acetate + CoA <=> AMP + Diphosphate + Acetyl-CoA (R00235, EC 6.2.1.1). Catalysed by acetyl-CoA synthetase: EN18_18355.
Formate + Tetrahydrofolate <=> 10-Formyltetrahydrofolate. Tetrahydrofolate + Formate + ATP <=> ADP + Orthophosphate + 10-Formyltetrahydrofolate (R00943, EC 6.3.4.3). Catalysed by formate--tetrahydrofolate ligase: EN18_01465.
10-Formyltetrahydrofolate <=> 5,10-Methenyltetrahydrofolate. 5,10-Methenyltetrahydrofolate + H2O <=> 10-Formyltetrahydrofolate + H+ (R01655, EC 3.5.4.9). Catalysed by methylenetetrahydrofolate dehydrogenase (NADP+) / methenyltetrahydrofolate cyclohydrolase: EN18_12830.
5,10-Methenyltetrahydrofolate <=> 5,10-Methylenetetrahydrofolate. 5,10-Methylenetetrahydrofolate + NADP+ <=> 5,10-Methenyltetrahydrofolate + NADPH (R01220, EC 1.5.1.5). Catalysed by methylenetetrahydrofolate dehydrogenase (NADP+) / methenyltetrahydrofolate cyclohydrolase: EN18_12830.
5,10-Methylenetetrahydrofolate <=> 5-Methyltetrahydrofolate. 5-Methyltetrahydrofolate + NAD+ <=> 5,10-Methylenetetrahydrofolate + NADH + H+ (R07168, EC 1.5.1.54). Catalysed by methylenetetrahydrofolate reductase (NADH): metF (EN18_16430).
L-Lysine <=> Cadaverine. L-Lysine <=> Cadaverine + CO2 (R00462, EC 4.1.1.18). Catalysed by lysine decarboxylase: EN18_18275.

The pathway described above: Microbial metabolism in diverse environments - Vibrio cholerae O1 2012EL-2176
KEGG pathway vcq01120
Class: Pathway map
